Pathway: Bacterial chemotaxis - Shewanella sp. LZH-2
KEGG pathway shel02030
Organism: Shewanella sp. LZH-2 (Prokaryotes > Bacteria > other Gammaproteobacteria > Shewanella)
The steps and any description are KEGG's general ones. This genome's genes are matched to them by orthology.
Only part of this genome's gene assignments is listed here.
Class: Cellular Processes > Cell motility

[Interactions and regulation (reference wiring, genes placed by orthology)]
- The complex of fliN + fliM + fliG acts indirectly on pomA.

[Genes]
- fliG (JM642_06635): flagellar motor switch protein FliG [K02410]
- fliM (JM642_06665): flagellar motor switch protein FliM [K02416]
- fliN (JM642_06670): flagellar motor switch protein FliN [K02417]
- pomA (JM642_13805): chemotaxis protein MotA [K02556]
- JM642_04895: HAMP domain-containing protein [K03406]
- JM642_07470: methyl-accepting chemotaxis protein [K03406]
- JM642_11050: chemotaxis protein [K03406]
- JM642_11210: methyl-accepting chemotaxis protein [K03406]
- JM642_17745: methyl-accepting chemotaxis protein [K03776]
